# Cardiolipin Biosynthesis CL(14:0/18:0/22:5(4Z,7Z,10Z,13Z,16Z)/22:5(4Z,7Z,10Z,13Z,16Z)) (SMP0275150)

Organism: Mus musculus
Category: Metabolite Pathway / Metabolic

## Reactions among these elements
1. Dihydroxyacetone phosphate + NADH => Glycerol 3-phosphate + NAD; enzyme: Glycerol-3-phosphate dehydrogenase [NAD(+)], cytoplasmic (Gpd1)
2. CDP-DG(14:0/18:0) + Glycerol 3-phosphate => PGP(14:0/18:0) + Cytidine monophosphate; enzyme: CDP-diacylglycerol--glycerol-3-phosphate 3-phosphatidyltransferase, mitochondrial
3. Tetradecanoyl-CoA  + Glycerol 3-phosphate => Coenzyme A + LysoPA(14:0/0:0); enzyme: Glycerol-3-phosphate acyltransferase (Gpam), glycerol-3-phosphate acyltransferase
4. LysoPA(14:0/0:0) + Stearoyl-CoA => Coenzyme A + PA(14:0/18:0); enzyme: 1-Acyl-sn-glycerol-3-phosphate acyltransferase epsilon

## Proteins
Glycerol-3-phosphate dehydrogenase [NAD(+)], cytoplasmic (Gpd1, P13707); Glycerol-3-phosphate dehydrogenase [NAD(+)], cytoplasmic (Gpd1, Q5DTS5); 1-Acyl-sn-glycerol-3-phosphate acyltransferase epsilon (Agpat5, Q9D1E8); 1-acyl-sn-glycerol-3-phosphate acyltransferase epsilon (Agpat5, Q8CGN6); Phosphatidate cytidylyltransferase 2 (Cds2, Q99L43); Phosphatidate cytidylyltransferase 2 (Cds2, Q6NSU1); CDP-diacylglycerol--glycerol-3-phosphate 3-phosphatidyltransferase, mitochondrial (Pgs1, Q8BHF7); CDP-diacylglycerol--glycerol-3-phosphate 3-phosphatidyltransferase, mitochondrial (Pgs1, Q8R4R7); Phosphatidylglycerophosphatase and protein-tyrosine phosphatase 1 (Ptpmt1, Q66GT5); Phosphatidylglycerophosphatase and protein-tyrosine phosphatase 1 (Ptpmt1, Q9D622); Glycerol-3-phosphate acyltransferase; Cardiolipin synthase

## Genes in the diagram
Gpam, Crls1

## Metabolites
CDP-DG(14:0/18:0); CDP-DG(22:5(4Z,7Z,10Z,13Z,16Z)/22:5(4Z,7Z,10Z,13Z,16Z)); Coenzyme A; Cytidine monophosphate; Cytidine triphosphate; Dihydroxyacetone phosphate; Glycerol 3-phosphate; Hydrogen Ion; LysoPA(14:0/0:0); NAD; NADH; PA(14:0/18:0); PG(16:0/16:0); PGP(14:0/18:0); Phosphate; Pyrophosphate; Stearoyl-CoA; Tetradecanoyl-CoA ; Water

## Description
Cardiolipin (CL) is an important component of the inner mitochondrial membrane where it constitutes about 20% of the total lipid composition. It is essential for the optimal function of numerous enzymes that are involved in mitochondrial energy metabolism (Wikipedia). Cardiolipin biosynthesis occurs mainly in the mitochondria, but there also exists an alternative synthesis route for CDP-diacylglycerol that takes place in the endoplasmic reticulum. This second route may supplement this pathway. All membrane-localized enzymes are coloured dark green in the image. First, dihydroxyacetone phosphate (or glycerone phosphate) from glycolysis is used by the cytosolic enzyme glycerol-3-phosphate dehydrogenase [NAD(+)] to synthesize sn-glycerol 3-phosphate. Second, the mitochondrial outer membrane enzyme glycerol-3-phosphate acyltransferase esterifies an acyl-group to the sn-1 position of sn-glycerol 3-phosphate to form 1-acyl-sn-glycerol 3-phosphate (lysophosphatidic acid or LPA). Third, the enzyme 1-acyl-sn-glycerol-3-phosphate acyltransferase converts LPA into phosphatidic acid (PA or 1,2-diacyl-sn-glycerol 3-phosphate) by esterifying an acyl-group to the sn-2 position of the glycerol backbone. PA is then transferred to the inner mitochondrial membrane to continue cardiolipin synthesis. Fourth, magnesium-dependent phosphatidate cytidylyltransferase catalyzes the conversion of PA into CDP-diacylglycerol. Fifth, CDP-diacylglycerol--glycerol-3-phosphate 3-phosphatidyltransferase synthesizes phosphatidylglycerophosphate (PGP). Sixth, phosphatidylglycerophosphatase and protein-tyrosine phosphatase dephosphorylates PGP to form phosphatidylglycerol (PG). Last, cardiolipin synthase catalyzes the synthesis of cardiolipin by transferring a phosphatidyl group from a second CDP-diacylglycerol to PG. It requires a divalent metal cation cofactor.

## References
PMID 3027100, PMID 3755721, PMID 3015943, PMID 1721057, PMID 16682971, PMID 16141072